One subsystem of ecoli_k12_genome (kshitijtandon/fisabio-gapseq-workshop), a genome-scale metabolic model of an organism or community that the file does not name: 6 reactions and 6 genes.

reaction | equation | compartment | EC | gene rule | PMID
fumarate reductase | Fumarate + Menaquinol 8 -> Succinate + Menaquinone 8 | cytosol | 1.3.5.1 | (NP_415251.1 or NP_415252.1 or NP_418578.1) and NP_418575.1 and NP_418576.1 | -
fumarate reductase complex (i.e. FRD, involved in anaerobic respiration, repressed in aerobic respiration) | Succinate + Ubiquinone-8 -> Fumarate + Ubiquinol-8 | cytosol | 1.3.5.1 | (NP_415251.1 or NP_415252.1 or NP_417069.1 or NP_418578.1) and NP_418575.1 and NP_418576.1 | -
fumarate reductase | Fumarate + 2-Demethylmenaquinol 8 -> Succinate + 2-Demethylmenaquinone 8 | cytosol | 1.3.5.1 | (NP_415251.1 or NP_415252.1 or NP_418578.1) and NP_418575.1 and NP_418576.1 | -
Succinic dehydrogenase | Succinate + Ubiquinone-6 -> Fumarate + Ubiquinol-6 | cytosol | 1.3.5.1 | (NP_415251.1 or NP_415252.1 or NP_417069.1 or NP_418578.1) and NP_418575.1 and NP_418576.1 | -
succinate dehydrogenase (menaquinol 7:0 proton) | Fumarate [cytosol] + mql7 [extracellular space] <-> Succinate [cytosol] + Menaquinone 7 [extracellular space] | several | 1.3.5.1 | (NP_415251.1 or NP_415252.1 or NP_418578.1) and NP_418575.1 and NP_418576.1 | -
succinate dehydrogenase (methylmenaquinol 7: 0proton) | Fumarate [cytosol] + methymenaquinol 7 [extracellular space] -> Succinate [cytosol] + methylmenaquinone 7 [extracellular space] | several | 1.3.5.1 | (NP_415251.1 or NP_415252.1 or NP_418578.1) and NP_418575.1 and NP_418576.1 | -

Genes: NP_415251.1, NP_415252.1, NP_418578.1, NP_418575.1, NP_418576.1, NP_417069.1

Subsystem: hydrogen to fumarate electron transfer